One subsystem of 1280954.3 (emmamglass/ProbioticsAndWomensHealth), a genome-scale metabolic model of Hyphomonas polymorpha PS728: 11 reactions and 15 genes.
The model file names no subsystems; reactions are grouped by the subsystem or pathway that their identifiers have in BiGG, VMH, KEGG or MetaCyc, so a group may be only a fragment of its pathway.
Gene identifiers with a prefix, such as cup:BKK80_04600, appear to be sequence matches in KEGG and can belong to other species.

- trans-4-Carboxymethylenebut-2-en-4-olide + H2O ⇌ Maleylacetate + H+ in the cytosol. 4-carboxymethylenebut-2-en-4-olide lactonohydrolase (EC 3.1.1.45), encoded by cup:BKK80_04600 or kal:KALB_5842 or agv:OJF2_09850 or thc:TCCBUS3UF1_17280 or hne:HNE_0527 or bdm:EQG53_04535.
- 4-Carboxymethylenebut-2-en-4-olide + H2O ⇌ H+ + Maleylacetate in the cytosol. 4-Carboxymethylenebut-2-en-4-olide lactonohydrolase (EC 3.1.1.45), encoded by cup:BKK80_04600 or kal:KALB_5842 or agv:OJF2_09850 or thc:TCCBUS3UF1_17280 or hne:HNE_0527 or bdm:EQG53_04535.
- 2,5-Dichloro-carboxymethylenebut-2-en-4-olide + H2O → 2,5-Dichloro-4-oxohex-2-enedioate + H+ in the cytosol. 4-carboxymethylenebut-2-en-4-olide lactonohydrolase (EC 3.1.1.45), encoded by cup:BKK80_04600 or kal:KALB_5842 or agv:OJF2_09850 or thc:TCCBUS3UF1_17280 or hne:HNE_0527 or bdm:EQG53_04535.
- 2,3,5-Trichlorodienelactone + H2O → 2,3,5-Trichloromaleylacetate + H+ in the cytosol. 2,3,5-trichlorodienelactone lactonohydrolase (EC 3.1.1.45), encoded by cup:BKK80_04600 or kal:KALB_5842 or agv:OJF2_09850 or thc:TCCBUS3UF1_17280 or hne:HNE_0527 or bdm:EQG53_04535.
- Protoanemonin + H2O ⇌ cis-Acetylacrylate + H+ in the cytosol. Protoanemonin lactonohydrolase (EC 3.1.1.45), encoded by cup:BKK80_04600 or kal:KALB_5842 or agv:OJF2_09850 or thc:TCCBUS3UF1_17280 or hne:HNE_0527 or bdm:EQG53_04535.
- 1,3,4,6-Tetrachloro-1,4-cyclohexadiene + H2O ⇌ H+ + Cl- + 2,4,5-Trichloro-2,5-cyclohexadiene-1-ol in the cytosol. 1,3,4,6-Tetrachloro-1,4-cyclohexadiene chlorohydrolase (EC 3.8.1.5), encoded by mcab:HXZ27_16695 or pbut:DTO10_25255 or hne:HNE_0985.
- 2,4,5-Trichloro-2,5-cyclohexadiene-1-ol + H2O ⇌ 2,5-Dichloro-2,5-cyclohexadiene-1,4-diol + H+ + Cl- in the cytosol. LINB2-RXN (EC 3.8.1.5), encoded by mcab:HXZ27_16695 or pbut:DTO10_25255 or hne:HNE_0985.
- beta-BHC + H2O ⇌ beta-2,3,4,5,6-Pentachlorocyclohexanol + H+ + Cl- in the cytosol. beta-hexachlorocyclohexane halidohydrolase (EC 3.8.1.5), encoded by mcab:HXZ27_16695 or pbut:DTO10_25255 or hne:HNE_0985.
- H2O + beta-2,3,4,5,6-Pentachlorocyclohexanol ⇌ beta-2,3,5,6-Tetrachloro-1,4-cyclohexanediol + H+ + Cl- in the cytosol. beta-2,3,4,5,6-Pentachlorocyclohexanol halidohydrolase (EC 3.8.1.5), encoded by mcab:HXZ27_16695 or pbut:DTO10_25255 or hne:HNE_0985.
- Chloroacetic acid + H2O ⇌ H+ + Cl- + Glycolate in the cytosol. Chloroacetic acid halidohydrolase (EC 3.8.1.2, 3.8.1.3), encoded by sand:H3309_06610 or rpon:G3256_16245 or mhey:H2LOC_016615 or hne:HNE_3351.
- 4-Chlorocatechol + O2 → 5-Chloro-2-hydroxymuconic semialdehyde + H+ in the cytosol. rxn03706 (EC 1.13.11.2), encoded by fam:OYT1_ch0909 or miz:BAB75_22750.

Genes: cup:BKK80_04600, kal:KALB_5842, agv:OJF2_09850, thc:TCCBUS3UF1_17280, hne:HNE_0527, bdm:EQG53_04535, mcab:HXZ27_16695, pbut:DTO10_25255, hne:HNE_0985, sand:H3309_06610, rpon:G3256_16245, mhey:H2LOC_016615, hne:HNE_3351, fam:OYT1_ch0909, miz:BAB75_22750

Subsystem: Chlorocyclohexane and chlorobenzene degradation